Pathway: Fructose and mannose metabolism - Campylobacter coli 76339
KEGG pathway ccol00051
Organism: Campylobacter coli 76339 (Prokaryotes > Bacteria > Campylobacterota > Campylobacter)
Genes are placed on KEGG's reference pathway by orthology. The organism may not use every step.
Class: Metabolism > Carbohydrate metabolism

Reactions
  D-Mannose 6-phosphate <=> D-Mannose 1-phosphate (R01818, EC 5.4.2.8). Catalysed by phosphomannomutase / phosphoglucomutase: BN865_07300.
  D-Fructose 1,6-bisphosphate => D-Fructose 6-phosphate. D-Fructose 1,6-bisphosphate + H2O <=> D-Fructose 6-phosphate + Orthophosphate (R00762, EC 3.1.3.11). Catalysed by fructose-1,6-bisphosphatase I: BN865_12830.
  D-Fructose 1,6-bisphosphate <=> D-Glyceraldehyde 3-phosphate. D-Fructose 1,6-bisphosphate <=> Glycerone phosphate + D-Glyceraldehyde 3-phosphate (R01068, EC 4.1.2.13). Catalysed by fructose-bisphosphate aldolase, class II: BN865_08710.
  D-Glyceraldehyde 3-phosphate <=> Glycerone phosphate (R01015, EC 5.3.1.1). Catalysed by triosephosphate isomerase (TIM): BN865_07360.
  D-Fructose 1-phosphate <=> Glycerone phosphate + D-Glyceraldehyde (R02568, EC 4.1.2.13). Catalysed by fructose-bisphosphate aldolase, class II: BN865_08710.
  D-Allose 6-phosphate <=> D-Allulose 6-phosphate (R09030, EC 5.3.1.6). Catalysed by ribose 5-phosphate isomerase B: BN865_11720c.
